One subsystem of Path2Models BMID000000142737, a genome-scale metabolic model of Corynebacterium pseudotuberculosis 1/06-A: 1 reaction and 1 gene.
The model assigns no subsystems; reactions are grouped by the KEGG pathway of their KEGG reaction, so a group may be only a fragment of its pathway. Arrows are two-way because the pipeline did not curate directions.

reaction | equation | compartment | EC | gene rule | PMID
(3S)-3-hydroxyacyl-CoA hydro-lyase | H2O + 2,3-didehydroadipoyl-CoA ⇌ 3-hydroxyadipyl-CoA | intracellular | 4.2.1.17 | Cp106_0595 | -

Subsystem: Caprolactam degradation